# Lysine biosynthesis - Paenibacillus sp. FSL R7-0273
KEGG pathway paea00300
Organism: Paenibacillus sp. FSL R7-0273 (Prokaryotes > Bacteria > Bacilli > Paenibacillus)
Derived from the reference map by orthology, which does not show that the pathway is active here.
Class: Metabolism > Amino acid metabolism

Lysine biosynthesis, DAP aminotransferase pathway, aspartate => lysine (module M00527, complete in this genome)
(1) L-Aspartate => 4-Phospho-L-aspartate. ATP + L-Aspartate <=> ADP + 4-Phospho-L-aspartate (R00480, EC 2.7.2.4). Catalysed by aspartate kinase: R70723_19325, R70723_22330.
(2) 4-Phospho-L-aspartate => L-Aspartate 4-semialdehyde. L-Aspartate 4-semialdehyde + Orthophosphate + NADP+ <=> 4-Phospho-L-aspartate + NADPH + H+ (R02291, EC 1.2.1.11). Catalysed by aspartate-semialdehyde dehydrogenase: R70723_14020.
(3) L-Aspartate 4-semialdehyde => (2S,4S)-4-Hydroxy-2,3,4,5-tetrahydrodipicolinate. L-Aspartate 4-semialdehyde + Pyruvate <=> (2S,4S)-4-Hydroxy-2,3,4,5-tetrahydrodipicolinate + H2O (R10147, EC 4.3.3.7). Catalysed by 4-hydroxy-tetrahydrodipicolinate synthase: R70723_14485, R70723_19180, R70723_19320, R70723_23700.
(4) (2S,4S)-4-Hydroxy-2,3,4,5-tetrahydrodipicolinate => 2,3,4,5-Tetrahydrodipicolinate. 2,3,4,5-Tetrahydrodipicolinate + NAD+ + H2O <=> (2S,4S)-4-Hydroxy-2,3,4,5-tetrahydrodipicolinate + NADH + H+ (R04198, EC 1.17.1.8). Catalysed by 4-hydroxy-tetrahydrodipicolinate reductase: R70723_07815, R70723_21210. Alternatively: 2,3,4,5-Tetrahydrodipicolinate + NADP+ + H2O <=> (2S,4S)-4-Hydroxy-2,3,4,5-tetrahydrodipicolinate + NADPH + H+ (R04199, EC 1.17.1.8). Catalysed by 4-hydroxy-tetrahydrodipicolinate reductase: R70723_07815, R70723_21210.
(5) 2,3,4,5-Tetrahydrodipicolinate <=> LL-2,6-Diaminoheptanedioate. LL-2,6-Diaminoheptanedioate + 2-Oxoglutarate <=> 2,3,4,5-Tetrahydrodipicolinate + L-Glutamate + H2O (R07613, EC 2.6.1.83). Catalysed by LL-diaminopimelate aminotransferase: R70723_17810, R70723_24455.
(6) LL-2,6-Diaminoheptanedioate <=> meso-2,6-Diaminoheptanedioate (R02735, EC 5.1.1.7). Catalysed by diaminopimelate epimerase: R70723_13590.
(7) meso-2,6-Diaminoheptanedioate => L-Lysine. meso-2,6-Diaminoheptanedioate <=> L-Lysine + CO2 (R00451, EC 4.1.1.20). Catalysed by diaminopimelate decarboxylase: R70723_21710.

Lysine biosynthesis, succinyl-DAP pathway, aspartate => lysine (module M00016, partly present)
(1) L-Aspartate => 4-Phospho-L-aspartate. Reaction R00480 (R70723_19325, R70723_22330), as in step 1 of module M00527.
(2) 4-Phospho-L-aspartate => L-Aspartate 4-semialdehyde. Reaction R02291 (R70723_14020), as in step 2 of module M00527.
(3) L-Aspartate 4-semialdehyde => (2S,4S)-4-Hydroxy-2,3,4,5-tetrahydrodipicolinate. Reaction R10147 (R70723_14485, R70723_19180, R70723_19320, R70723_23700), as in step 3 of module M00527.
(4) (2S,4S)-4-Hydroxy-2,3,4,5-tetrahydrodipicolinate => 2,3,4,5-Tetrahydrodipicolinate. Reaction R04198 (R70723_07815, R70723_21210), as in step 4 of module M00527. Alternatively: Reaction R04199 (R70723_07815, R70723_21210), as in step 4 of module M00527.
(5) 2,3,4,5-Tetrahydrodipicolinate => N-Succinyl-2-L-amino-6-oxoheptanedioate. Reaction R04365. No gene is listed for this step.
(6) N-Succinyl-2-L-amino-6-oxoheptanedioate <=> N-Succinyl-LL-2,6-diaminoheptanedioate. N-Succinyl-LL-2,6-diaminoheptanedioate + 2-Oxoglutarate <=> N-Succinyl-2-L-amino-6-oxoheptanedioate + L-Glutamate (R04475, EC 2.6.1.17). Catalysed by acetylornithine/N-succinyldiaminopimelate aminotransferase: R70723_30235.
(7) N-Succinyl-LL-2,6-diaminoheptanedioate => LL-2,6-Diaminoheptanedioate. N-Succinyl-LL-2,6-diaminoheptanedioate + H2O <=> Succinate + LL-2,6-Diaminoheptanedioate (R02734, EC 3.5.1.18). Catalysed by succinyl-diaminopimelate desuccinylase: R70723_11145, R70723_21950.
(8) LL-2,6-Diaminoheptanedioate <=> meso-2,6-Diaminoheptanedioate. Reaction R02735 (R70723_13590), as in step 6 of module M00527.
(9) meso-2,6-Diaminoheptanedioate => L-Lysine. Reaction R00451 (R70723_21710), as in step 7 of module M00527.

Further reactions
2-Oxoadipate <=> L-2-Aminoadipate. L-2-Aminoadipate + 2-Oxoglutarate <=> 2-Oxoadipate + L-Glutamate (R01939, EC 2.6.1.39). Catalysed by 2-aminoadipate transaminase: R70723_09640, R70723_24780.
L-2-Amino-6-oxoheptanedioate <=> meso-2,6-Diaminoheptanedioate. meso-2,6-Diaminoheptanedioate + NADP+ + H2O <=> L-2-Amino-6-oxoheptanedioate + Ammonia + NADPH + H+ (R02755, EC 1.4.1.16). Catalysed by diaminopimelate dehydrogenase: R70723_14315.
meso-2,6-Diaminoheptanedioate => UDP-N-acetylmuramoyl-L-alanyl-gamma-D-glutamyl-meso-2,6-diaminopimelate. ATP + UDP-N-acetylmuramoyl-L-alanyl-D-glutamate + meso-2,6-Diaminoheptanedioate <=> ADP + Orthophosphate + UDP-N-acetylmuramoyl-L-alanyl-gamma-D-glutamyl-meso-2,6-diaminopimelate (R02788, EC 6.3.2.13). Catalysed by UDP-N-acetylmuramoyl-L-alanyl-D-glutamate--2,6-diaminopimelate ligase: R70723_24585.
UDP-N-acetylmuramoyl-L-alanyl-gamma-D-glutamyl-meso-2,6-diaminopimelate => UDP-N-acetylmuramoyl-L-alanyl-D-glutamyl-6-carboxy-L-lysyl-D-alanyl-D-alanine. ATP + UDP-N-acetylmuramoyl-L-alanyl-gamma-D-glutamyl-meso-2,6-diaminopimelate + D-Alanyl-D-alanine <=> ADP + Orthophosphate + UDP-N-acetylmuramoyl-L-alanyl-D-glutamyl-6-carboxy-L-lysyl-D-alanyl-D-alanine (R04617, EC 6.3.2.10). Catalysed by UDP-N-acetylmuramoyl-tripeptide--D-alanyl-D-alanine ligase: R70723_24580.
L-Homoserine <=> L-Aspartate 4-semialdehyde. L-Homoserine + NAD+ <=> L-Aspartate 4-semialdehyde + NADH + H+ (R01773, EC 1.1.1.3). Catalysed by homoserine dehydrogenase: R70723_25865.
L-Homoserine <=> L-Aspartate 4-semialdehyde. L-Homoserine + NADP+ <=> L-Aspartate 4-semialdehyde + NADPH + H+ (R01775, EC 1.1.1.3). Catalysed by homoserine dehydrogenase: R70723_25865.

Modules complete in this genome
Lysine biosynthesis, DAP dehydrogenase pathway, aspartate => lysine (M00526)
Lysine biosynthesis, DAP aminotransferase pathway, aspartate => lysine (M00527)
